A KEGG organism pathway
Organism: Bifidobacterium breve 689b (Prokaryotes > Bacteria > Actinomycetota > Bifidobacterium)
The steps and any description are KEGG's general ones. This genome's genes are matched to them by orthology.

Reaction sequence 1:
(1) beta-D-Glucose 6-phosphate => D-Glucono-1,5-lactone 6-phosphate. beta-D-Glucose 6-phosphate + NADP+ <=> D-Glucono-1,5-lactone 6-phosphate + NADPH + H+ (R02736, EC 1.1.1.363, 1.1.1.49). Catalysed by glucose-6-phosphate 1-dehydrogenase: B689b_0215. Alternatively: beta-D-Glucose 6-phosphate + NAD+ <=> D-Glucono-1,5-lactone 6-phosphate + NADH + H+ (R10907, EC 1.1.1.363). Catalysed by glucose-6-phosphate 1-dehydrogenase: B689b_0215.
(2) D-Glucono-1,5-lactone 6-phosphate => 6-Phospho-D-gluconate. D-Glucono-1,5-lactone 6-phosphate + H2O <=> 6-Phospho-D-gluconate (R02035, EC 3.1.1.31). Catalysed by 6-phosphogluconolactonase: B689b_0213; 6-phosphogluconolactonase: B689b_0174.
(3) 6-Phospho-D-gluconate => D-Ribulose 5-phosphate. 6-Phospho-D-gluconate + NADP+ <=> D-Ribulose 5-phosphate + CO2 + NADPH + H+ (R01528, EC 1.1.1.44). Catalysed by 6-phosphogluconate dehydrogenase: B689b_0212, B689b_0531. Alternatively: 6-Phospho-D-gluconate + NAD+ <=> D-Ribulose 5-phosphate + CO2 + NADH + H+ (R10221, EC 1.1.1.343). Catalysed by 6-phosphogluconate dehydrogenase: B689b_0212, B689b_0531.
(4) D-Ribulose 5-phosphate <=> D-Xylulose 5-phosphate (R01529, EC 5.1.3.1). Catalysed by ribulose-phosphate 3-epimerase: B689b_1058.
(5) From the product of step 3: D-Ribulose 5-phosphate <=> D-Ribose 5-phosphate. D-Ribose 5-phosphate <=> D-Ribulose 5-phosphate (R01056, EC 5.3.1.6). Catalysed by ribose 5-phosphate isomerase A: B689b_1629.
(6) D-Ribose 5-phosphate + D-Xylulose 5-phosphate <=> Sedoheptulose 7-phosphate + D-Glyceraldehyde 3-phosphate. Sedoheptulose 7-phosphate + D-Glyceraldehyde 3-phosphate <=> D-Ribose 5-phosphate + D-Xylulose 5-phosphate (R01641, EC 2.2.1.1). Catalysed by transketolase: B689b_1019.
(7) Sedoheptulose 7-phosphate + D-Glyceraldehyde 3-phosphate <=> D-Erythrose 4-phosphate + D-Fructose 6-phosphate (R08575, EC 2.2.1.2). Catalysed by transaldolase: B689b_1018.
(8) D-Erythrose 4-phosphate + D-Xylulose 5-phosphate <=> D-Fructose 6-phosphate + D-Glyceraldehyde 3-phosphate. D-Fructose 6-phosphate + D-Glyceraldehyde 3-phosphate <=> D-Erythrose 4-phosphate + D-Xylulose 5-phosphate (R01067, EC 2.2.1.1). Catalysed by transketolase: B689b_1019.
(9) D-Fructose 6-phosphate <=> alpha-D-Glucose 6-phosphate. alpha-D-Glucose 6-phosphate <=> D-Fructose 6-phosphate (R13199, EC 5.3.1.9). Catalysed by glucose-6-phosphate isomerase: B689b_0401.
(10) alpha-D-Glucose 6-phosphate <=> beta-D-Glucose 6-phosphate (R02739, EC 5.3.1.9). Catalysed by glucose-6-phosphate isomerase: B689b_0401.

Further reactions:
D-arabino-Hex-3-ulose 6-phosphate <=> D-Fructose 6-phosphate (R05339, EC 5.3.1.27). Catalysed by 6-phospho-3-hexuloisomerase: B689b_1820.
D-Fructose 1,6-bisphosphate <=> D-Glyceraldehyde 3-phosphate. D-Fructose 1,6-bisphosphate <=> Glycerone phosphate + D-Glyceraldehyde 3-phosphate (R01068, EC 4.1.2.13). Catalysed by fructose-bisphosphate aldolase, class II: B689b_0084.
D-Ribose 5-phosphate <=> 5-Phospho-alpha-D-ribose 1-diphosphate. ATP + D-Ribose 5-phosphate <=> AMP + 5-Phospho-alpha-D-ribose 1-diphosphate (R01049, EC 2.7.6.1). Catalysed by ribose-phosphate pyrophosphokinase: B689b_0791.
D-Xylulose 5-phosphate => D-Glyceraldehyde 3-phosphate. D-Xylulose 5-phosphate + Orthophosphate <=> Acetyl phosphate + D-Glyceraldehyde 3-phosphate + H2O (R01621, EC 4.1.2.9). Catalysed by xylulose-5-phosphate/fructose-6-phosphate phosphoketolase: B689b_0808.
alpha-D-Glucose 6-phosphate <=> beta-D-Fructose 6-phosphate (R02740, EC 5.3.1.9). Catalysed by glucose-6-phosphate isomerase: B689b_0401.
D-Gluconic acid => 6-Phospho-D-gluconate. ATP + D-Gluconic acid <=> ADP + 6-Phospho-D-gluconate (R01737, EC 2.7.1.12). Catalysed by gluconokinase: B689b_0532.
D-Ribose <=> D-Ribose 5-phosphate. ATP + D-Ribose <=> ADP + D-Ribose 5-phosphate (R01051, EC 2.7.1.15). Catalysed by ribokinase: B689b_1193, B689b_1430, B689b_1438, B689b_1448.
alpha-D-Ribose 1-phosphate <=> D-Ribose 5-phosphate (R01057, EC 5.4.2.2). Catalysed by phosphoglucomutase: B689b_1624.
Deoxyribose <=> 2-Deoxy-D-ribose 5-phosphate. 2-Deoxy-D-ribose 5-phosphate + ADP <=> Deoxyribose + ATP (R02750, EC 2.7.1.15). Catalysed by ribokinase: B689b_1193, B689b_1430, B689b_1438, B689b_1448.

The pathway described above: Pentose phosphate pathway - Bifidobacterium breve 689b
KEGG pathway bbrv00030
Class: Metabolism > Carbohydrate metabolism

The pentose phosphate pathway is a process of glucose turnover that produces NADPH as reducing equivalents and pentoses as essential parts of nucleotides. There are two different phases in the pathway. One is irreversible oxidative phase in which glucose-6P is converted to ribulose-5P by oxidative decarboxylation, and NADPH is generated. The other is reversible non-oxidative phase in which phosphorylated sugars are interconverted to generate xylulose-5P, ribulose-5P, and ribose-5P. Phosphoribosyl pyrophosphate (PRPP) formed from ribose-5P is an activated compound used in the biosynthesis of histidine and purine/pyrimidine nucleotides. This pathway map also shows the Entner-Doudoroff pathway where 6-P-gluconate is dehydrated and then cleaved into pyruvate and glyceraldehyde-3P.

Modules complete in this genome:
Pentose phosphate pathway (Pentose phosphate cycle) (M00004)
PRPP biosynthesis, ribose-5P => PRPP (M00005)
Pentose phosphate pathway, oxidative phase, glucose-6P => ribulose-5P (M00006)
Pentose phosphate pathway, non-oxidative phase, fructose-6P => ribose-5P (M00007)
